Cell Envelope Biosynthesis in Escherichia coli str. K-12 substr. MG1655
Subsystem of eciML1515-basic (HanhanXioyoge/ECOMAP), a genome-scale metabolic model of Escherichia coli str. K-12 substr. MG1655. It holds 153 reactions and 58 genes.
The model file names no subsystems; reactions are grouped by the subsystem or pathway that their identifiers have in BiGG, VMH, KEGG or MetaCyc, so a group may be only a fragment of its pathway.

1. Ethanolamine ammonia-lyase (ETHAAL), EC 4.3.1.7
   Ethanolamine + 0.175725 prot_pool → Acetaldehyde + Ammonium  (cytosol)
   Genes: eutB and eutC

2. Fatty-acid-CoA ligase (decanoate transport via vectoral Co-A coupling) (FACOAL100t2pp)
   ATP [cytosol] + CoA [cytosol] + Decanoate (n-C10:0) [periplasm] + H+ [periplasm] + 0.38974 prot_pool [cytosol] → AMP [cytosol] + Decanoyl-CoA (n-C10:0CoA) [cytosol] + H+ [cytosol] + Diphosphate [cytosol]
   Genes: fadD or fadK

3. Fatty-acid-CoA thioesterase (decanoate) (FACOAE100), EC 3.1.2.2
   Decanoyl-CoA (n-C10:0CoA) + H2O + 0.0997802 prot_pool → CoA + Decanoate (n-C10:0) + H+  (cytosol)
   Genes: tesB

4. Acyl-[acyl-carrier-protein] synthetase  (n-C10:0) (AACPS8), EC 6.2.1.20
   Acyl carrier protein + ATP + Decanoate (n-C10:0) + 13.9954 prot_pool → AMP + Decanoyl-ACP (n-C10:0ACP) + Diphosphate  (cytosol)
   Genes: acpP and aas

5. 3-oxoacyl-[acyl-carrier-protein] synthase (n-C12:0) (3OAS120), EC 2.3.1.86
   Decanoyl-ACP (n-C10:0ACP) + H+ + Malonyl-[acyl-carrier protein] + 0.0986412 prot_pool → 3-Oxododecanoyl-[acyl-carrier protein] + Acyl carrier protein + CO2  (cytosol)
   Genes: fabF or fabB

6. 3-oxoacyl-[acyl-carrier-protein] reductase (n-C12:0) (3OAR120), EC 2.3.1.86, 2.3.1.-, 2.3.1.85, 1.1.1.100
   3-Oxododecanoyl-[acyl-carrier protein] + H+ + NADPH + 12.0339 prot_pool → (R)-3-Hydroxydodecanoyl-[acyl-carrier protein] + NADP+  (cytosol)
   Genes: fabG

7. 3-hydroxyacyl-[acyl-carrier-protein] dehydratase (n-C12:0) (3HAD120), EC 2.3.1.85, 4.2.1.58, 4.2.1.60, 2.3.1.86, 4.2.1.61, 4.2.1.59, 2.3.1.-
   (R)-3-Hydroxydodecanoyl-[acyl-carrier protein] + 0.0648135 prot_pool → H2O + Trans-Dodec-2-enoyl-[acyl-carrier protein]  (cytosol)
   Genes: fabZ or fabA

8. Enoyl-[acyl-carrier-protein] reductase (NADH) (n-C12:0) (EAR120x), EC 2.3.1.-
   H+ + NADH + Trans-Dodec-2-enoyl-[acyl-carrier protein] + 0.65042 prot_pool → Dodecanoyl-ACP (n-C12:0ACP) + NAD+  (cytosol)
   Genes: fabI

9. 3-oxoacyl-[acyl-carrier-protein] synthase (n-C14:0) (3OAS140), EC 2.3.1.86
   Dodecanoyl-ACP (n-C12:0ACP) + H+ + Malonyl-[acyl-carrier protein] + 0.0986412 prot_pool → 3-Oxotetradecanoyl-[acyl-carrier protein] + Acyl carrier protein + CO2  (cytosol)
   Genes: fabB or fabF

10. 3-oxoacyl-[acyl-carrier-protein] reductase (n-C14:0) (3OAR140), EC 2.3.1.86, 2.3.1.-, 2.3.1.85, 1.1.1.100
   3-Oxotetradecanoyl-[acyl-carrier protein] + H+ + NADPH + 12.0339 prot_pool → (R)-3-Hydroxytetradecanoyl-[acyl-carrier protein] + NADP+  (cytosol)
   Genes: fabG

11. 3-hydroxyacyl-[acyl-carrier-protein] dehydratase (n-C14:0) (3HAD140), EC 2.3.1.85, 2.3.1.86, 4.2.1.61, 4.2.1.59, 2.3.1.-
   (R)-3-Hydroxytetradecanoyl-[acyl-carrier protein] + 0.0648135 prot_pool → H2O + Trans-Tetradec-2-enoyl-[acyl-carrier protein]  (cytosol)
   Genes: fabA or fabZ

12. Enoyl-[acyl-carrier-protein] reductase (NADH) (n-C14:0) (EAR140x), EC 2.3.1.-
   H+ + NADH + Trans-Tetradec-2-enoyl-[acyl-carrier protein] + 0.65042 prot_pool → Myristoyl-ACP (n-C14:0ACP) + NAD+  (cytosol)
   Genes: fabI

13. 3-oxoacyl-[acyl-carrier-protein] synthase (n-C16:0) (3OAS160), EC 2.3.1.86
   H+ + Malonyl-[acyl-carrier protein] + Myristoyl-ACP (n-C14:0ACP) + 0.0986412 prot_pool → 3-Oxohexadecanoyl-[acyl-carrier protein] + Acyl carrier protein + CO2  (cytosol)
   Genes: fabB or fabF

14. 3-oxoacyl-[acyl-carrier-protein] reductase (n-C16:0) (3OAR160), EC 2.3.1.86, 2.3.1.-, 2.3.1.85, 1.1.1.100
   3-Oxohexadecanoyl-[acyl-carrier protein] + H+ + NADPH + 12.0339 prot_pool → R-3-hydroxypalmitoyl-[acyl-carrier protein] + NADP+  (cytosol)
   Genes: fabG

15. 3-hydroxyacyl-[acyl-carrier-protein] dehydratase (n-C16:0) (3HAD160), EC 2.3.1.85, 2.3.1.86, 4.2.1.61, 4.2.1.59, 2.3.1.-
   R-3-hydroxypalmitoyl-[acyl-carrier protein] + 0.0648135 prot_pool → H2O + Trans-Hexadec-2-enoyl-[acyl-carrier protein]  (cytosol)
   Genes: fabA or fabZ

16. Enoyl-[acyl-carrier-protein] reductase (NADH) (n-C16:0) (EAR160x), EC 1.3.1.9
   H+ + NADH + Trans-Hexadec-2-enoyl-[acyl-carrier protein] + 0.65042 prot_pool → NAD+ + Palmitoyl-ACP (n-C16:0ACP)  (cytosol)
   Genes: fabI

17. 3-oxoacyl-[acyl-carrier-protein] synthase (n-C18:0) (3OAS180), EC 2.3.1.41
   H+ + Malonyl-[acyl-carrier protein] + Palmitoyl-ACP (n-C16:0ACP) + 147.962 prot_pool → 3-Oxooctadecanoyl-[acyl-carrier protein] + Acyl carrier protein + CO2  (cytosol)
   Genes: fabF or fabB

18. 3-oxoacyl-[acyl-carrier-protein] reductase (n-C18:0) (3OAR180), EC 1.1.1.100
   3-Oxooctadecanoyl-[acyl-carrier protein] + H+ + NADPH + 12.0339 prot_pool → (R)-3-Hydroxyoctadecanoyl-[acyl-carrier protein] + NADP+  (cytosol)
   Genes: fabG

19. 3-hydroxyacyl-[acyl-carrier-protein] dehydratase (n-C18:0) (3HAD180), EC 4.2.1.61, 4.2.1.-, 2.3.1.-
   (R)-3-Hydroxyoctadecanoyl-[acyl-carrier protein] + 0.665807 prot_pool → H2O + Trans-octadec-2-enoyl-[acyl-carrier protein]  (cytosol)
   Genes: fabA or fabZ

20. Enoyl-[acyl-carrier-protein] reductase (NADH) (n-C18:0) (EAR180x), EC 1.3.1.9
   H+ + NADH + Trans-octadec-2-enoyl-[acyl-carrier protein] + 0.65042 prot_pool → NAD+ + Octadecanoyl-ACP (n-C18:0ACP)  (cytosol)
   Genes: fabI

21. Enoyl-[acyl-carrier-protein] reductase (NADPH) (n-C18:0) (EAR180y), EC 1.3.1.10
   H+ + NADPH + Trans-octadec-2-enoyl-[acyl-carrier protein] + 0.65042 prot_pool → NADP+ + Octadecanoyl-ACP (n-C18:0ACP)  (cytosol)
   Genes: fabI

22. 3-oxoacyl-[acyl-carrier-protein] reductase (n-C18:0) (reversible) (3OAR180_REV), EC 1.1.1.100
   (R)-3-Hydroxyoctadecanoyl-[acyl-carrier protein] + NADP+ + 12.0339 prot_pool → 3-Oxooctadecanoyl-[acyl-carrier protein] + H+ + NADPH  (cytosol)
   Genes: fabG

23. Acyl-[acyl-carrier-protein] synthetase (n-C14:0) (AACPS1), EC 6.2.1.20
   Acyl carrier protein + ATP + Tetradecanoate (n-C14:0) + 13.9954 prot_pool → AMP + Myristoyl-ACP (n-C14:0ACP) + Diphosphate  (cytosol)
   Genes: acpP and aas

24. Fatty-acyl-ACP hydrolase (FA140ACPHi), EC 3.1.2.14
   H2O + Myristoyl-ACP (n-C14:0ACP) + 0.179159 prot_pool → Acyl carrier protein + H+ + Tetradecanoate (n-C14:0)  (cytosol)
   Genes: acpH

25. Acyl-[acyl-carrier-protein] synthetase  (n-C14:1) (AACPS2), EC 6.2.1.20
   Acyl carrier protein + ATP + Tetradecenoate (n-C14:1) + 13.9954 prot_pool → AMP + Diphosphate + Cis-tetradec-7-enoyl-[acyl-carrier protein] (n-C14:1)  (cytosol)
   Genes: acpP and aas

26. 3-oxoacyl-[acyl-carrier-protein] synthase (n-C16:1) (3OAS161), EC 2.3.1.41
   H+ + Malonyl-[acyl-carrier protein] + Cis-tetradec-7-enoyl-[acyl-carrier protein] (n-C14:1) + 147.962 prot_pool → 3-oxo-cis-palm-9-eoyl-[acyl-carrier protein] + Acyl carrier protein + CO2  (cytosol)
   Genes: fabB

27. 3-oxoacyl-[acyl-carrier-protein] reductase (n-C16:1) (3OAR161), EC 1.1.1.100
   3-oxo-cis-palm-9-eoyl-[acyl-carrier protein] + H+ + NADPH + 12.0339 prot_pool → (R)-3-hydroxy-cis-palm-9-eoyl-[acyl-carrier protein] + NADP+  (cytosol)
   Genes: fabG

28. 3-hydroxyacyl-[acyl-carrier-protein] dehydratase (n-C16:1) (3HAD161), EC 4.2.1.61
   (R)-3-hydroxy-cis-palm-9-eoyl-[acyl-carrier protein] + 0.372008 prot_pool → H2O + Trans-3-cis-9-palmitoleoyl-[acyl-carrier protein]  (cytosol)
   Genes: fabA or fabZ

29. Enoyl-[acyl-carrier-protein] reductase (NADH) (n-C16:1) (EAR161x), EC 1.3.1.9
   H+ + NADH + Trans-3-cis-9-palmitoleoyl-[acyl-carrier protein] + 0.65042 prot_pool → Cis-hexadec-9-enoyl-[acyl-carrier protein] (n-C16:1) + NAD+  (cytosol)
   Genes: fabI

30. 3-oxoacyl-[acyl-carrier-protein] synthase (n-C18:1) (3OAS181), EC 2.3.1.179
   H+ + Cis-hexadec-9-enoyl-[acyl-carrier protein] (n-C16:1) + Malonyl-[acyl-carrier protein] + 254.409 prot_pool → 3-oxo-cis-vacc-11-enoyl-[acyl-carrier protein] + Acyl carrier protein + CO2  (cytosol)
   Genes: fabF

31. 3-oxoacyl-[acyl-carrier-protein] reductase (n-C18:1) (3OAR181), EC 1.1.1.100
   3-oxo-cis-vacc-11-enoyl-[acyl-carrier protein] + H+ + NADPH + 12.0339 prot_pool → (R)-3-hydroxy-cis-vacc-11-enoyl-[acyl-carrier protein] + NADP+  (cytosol)
   Genes: fabG

32. 3-hydroxyacyl-[acyl-carrier-protein] dehydratase (n-C18:1) (3HAD181), EC 4.2.1.61
   (R)-3-hydroxy-cis-vacc-11-enoyl-[acyl-carrier protein] + 0.369256 prot_pool → H2O + Trans-3-cis-11-vacceoyl-[acyl-carrier protein]  (cytosol)
   Genes: fabA or fabZ

33. Enoyl-[acyl-carrier-protein] reductase (NADH) (n-C18:1) (EAR181x), EC 1.3.1.9
   H+ + NADH + Trans-3-cis-11-vacceoyl-[acyl-carrier protein] + 0.65042 prot_pool → NAD+ + Cis-octadec-11-enoyl-[acyl-carrier protein] (n-C18:1)  (cytosol)
   Genes: fabI

34. Enoyl-[acyl-carrier-protein] reductase (NADPH) (n-C18:1) (EAR181y), EC 1.3.1.10
   H+ + NADPH + Trans-3-cis-11-vacceoyl-[acyl-carrier protein] + 0.65042 prot_pool → NADP+ + Cis-octadec-11-enoyl-[acyl-carrier protein] (n-C18:1)  (cytosol)
   Genes: fabI

35. Acyl-[acyl-carrier-protein] synthetase  (n-C16:0) (AACPS3), EC 6.2.1.20
   Acyl carrier protein + ATP + Hexadecanoate (n-C16:0) + 13.9954 prot_pool → AMP + Palmitoyl-ACP (n-C16:0ACP) + Diphosphate  (cytosol)
   Genes: acpP and aas

36. Fatty-acyl-ACP hydrolase (FA160ACPHi), EC 3.1.2.14
   H2O + Palmitoyl-ACP (n-C16:0ACP) + 0.179159 prot_pool → Acyl carrier protein + H+ + Hexadecanoate (n-C16:0)  (cytosol)
   Genes: acpH

37. Acyl-[acyl-carrier-protein] synthetase  (n-C16:1) (AACPS4)
   Acyl carrier protein + ATP + Hexadecenoate (n-C16:1) + 13.9954 prot_pool → AMP + Cis-hexadec-9-enoyl-[acyl-carrier protein] (n-C16:1) + Diphosphate  (cytosol)
   Genes: aas and acpP

38. Fatty-acyl-ACP hydrolase (FA161ACPHi), EC 3.1.2.14
   H2O + Cis-hexadec-9-enoyl-[acyl-carrier protein] (n-C16:1) + 0.179159 prot_pool → Acyl carrier protein + H+ + Hexadecenoate (n-C16:1)  (cytosol)
   Genes: acpH

39. Acyl-[acyl-carrier-protein] synthetase  (n-C18:1) (AACPS5)
   Acyl carrier protein + ATP + Octadecenoate (n-C18:1) + 13.9954 prot_pool → AMP + Cis-octadec-11-enoyl-[acyl-carrier protein] (n-C18:1) + Diphosphate  (cytosol)
   Genes: acpP and aas

40. Acyl-[acyl-carrier-protein] synthetase  (n-C18:0) (AACPS6), EC 6.2.1.20
   Acyl carrier protein + ATP + Octadecanoate (n-C18:0) + 13.9954 prot_pool → AMP + Octadecanoyl-ACP (n-C18:0ACP) + Diphosphate  (cytosol)
   Genes: acpP and aas

41. Acyl-[acyl-carrier-protein] synthetase  (n-C12:0) (AACPS7), EC 6.2.1.
   Acyl carrier protein + ATP + Dodecanoate (n-C12:0) + 13.9954 prot_pool → AMP + Dodecanoyl-ACP (n-C12:0ACP) + Diphosphate  (cytosol)
   Genes: acpP and aas

42. Fatty-acyl-ACP hydrolase (FA120ACPHi), EC 3.1.2.21
   Dodecanoyl-ACP (n-C12:0ACP) + H2O + 1.76238 prot_pool → Acyl carrier protein + Dodecanoate (n-C12:0) + H+  (cytosol)
   Genes: acpH

43. Acyl-[acyl-carrier-protein] synthetase  (n-C8:0) (AACPS9), EC 6.2.1.
   Acyl carrier protein + ATP + Octanoate (n-C8:0) + 13.9954 prot_pool → AMP + Octanoyl-ACP (n-C8:0ACP) + Diphosphate  (cytosol)
   Genes: acpP and aas

44. 3-oxoacyl-[acyl-carrier-protein] synthase (n-C10:0) (3OAS100), EC 2.3.1.86
   H+ + Malonyl-[acyl-carrier protein] + Octanoyl-ACP (n-C8:0ACP) + 0.0986412 prot_pool → 3-Oxodecanoyl-[acyl-carrier protein] + Acyl carrier protein + CO2  (cytosol)
   Genes: fabB or fabF

45. 3-oxoacyl-[acyl-carrier-protein] reductase (n-C10:0) (3OAR100), EC 2.3.1.86, 2.3.1.-, 2.3.1.85, 1.1.1.100
   3-Oxodecanoyl-[acyl-carrier protein] + H+ + NADPH + 12.0339 prot_pool → (R)-3-Hydroxydecanoyl-[acyl-carrier protein] + NADP+  (cytosol)
   Genes: fabG

46. 3-hydroxyacyl-[acyl-carrier-protein] dehydratase (n-C10:0) (3HAD100), EC 2.3.1.85, 4.2.1.58, 4.2.1.60, 2.3.1.86, 4.2.1.61, 4.2.1.59, 2.3.1.-
   (R)-3-Hydroxydecanoyl-[acyl-carrier protein] + 0.0648135 prot_pool → H2O + Trans-Dec-2-enoyl-[acyl-carrier protein]  (cytosol)
   Genes: fabA or fabZ

47. Enoyl-[acyl-carrier-protein] reductase (NADH) (n-C10:0) (EAR100x), EC 2.3.1.-
   H+ + NADH + Trans-Dec-2-enoyl-[acyl-carrier protein] + 0.65042 prot_pool → Decanoyl-ACP (n-C10:0ACP) + NAD+  (cytosol)
   Genes: fabI

48. Fatty-acyl-ACP hydrolase (FA100ACPHi), EC 3.1.2.21
   Decanoyl-ACP (n-C10:0ACP) + H2O + 1.76238 prot_pool → Acyl carrier protein + Decanoate (n-C10:0) + H+  (cytosol)
   Genes: acpH

49. Enoyl-[acyl-carrier-protein] reductase (NADPH) (n-C10:0) (EAR100y), EC 2.3.1.86
   H+ + NADPH + Trans-Dec-2-enoyl-[acyl-carrier protein] + 0.65042 prot_pool → Decanoyl-ACP (n-C10:0ACP) + NADP+  (cytosol)
   Genes: fabI

50. Trans-2-decenoyl-ACP isomerase (T2DECAI)
   Trans-Dec-2-enoyl-[acyl-carrier protein] + 0.412069 prot_pool → Cis-dec-3-enoyl-[acyl-carrier protein] (n-C10:1)  (cytosol)
   Genes: fabA

51. 3-oxoacyl-[acyl-carrier-protein] synthase (n-C12:1) (3OAS121), EC 2.3.1.41
   Cis-dec-3-enoyl-[acyl-carrier protein] (n-C10:1) + H+ + Malonyl-[acyl-carrier protein] + 147.962 prot_pool → 3-oxo-cis-dodec-5-enoyl-[acyl-carrier protein] + Acyl carrier protein + CO2  (cytosol)
   Genes: fabB

52. 3-oxoacyl-[acyl-carrier-protein] reductase (n-C12:1) (3OAR121), EC 1.1.1.100
   3-oxo-cis-dodec-5-enoyl-[acyl-carrier protein] + H+ + NADPH + 12.0339 prot_pool → (R)-3-hydroxy-cis-dodec-5-enoyl-[acyl-carrier protein] + NADP+  (cytosol)
   Genes: fabG

53. 3-hydroxyacyl-[acyl-carrier-protein] dehydratase (n-C12:1) (3HAD121), EC 4.2.1.61
   (R)-3-hydroxy-cis-dodec-5-enoyl-[acyl-carrier protein] + 0.392201 prot_pool → H2O + Trans-3-cis-5-dodecenoyl-[acyl-carrier protein]  (cytosol)
   Genes: fabA or fabZ

54. Enoyl-[acyl-carrier-protein] reductase (NADH) (n-C12:1) (EAR121x), EC 1.3.1.9
   H+ + NADH + Trans-3-cis-5-dodecenoyl-[acyl-carrier protein] + 0.65042 prot_pool → Cis-dodec-5-enoyl-[acyl-carrier protein] (n-C12:1) + NAD+  (cytosol)
   Genes: fabI

55. 3-oxoacyl-[acyl-carrier-protein] synthase (n-C14:1) (3OAS141), EC 2.3.1.41
   Cis-dodec-5-enoyl-[acyl-carrier protein] (n-C12:1) + H+ + Malonyl-[acyl-carrier protein] + 147.962 prot_pool → 3-oxo-cis-myristol-7-eoyl-[acyl-carrier protein] + Acyl carrier protein + CO2  (cytosol)
   Genes: fabB

56. 3-oxoacyl-[acyl-carrier-protein] reductase (n-C14:1) (3OAR141), EC 1.1.1.100
   3-oxo-cis-myristol-7-eoyl-[acyl-carrier protein] + H+ + NADPH + 12.0339 prot_pool → (R)-3-hydroxy-cis-myristol-7-eoyl-[acyl-carrier protein] + NADP+  (cytosol)
   Genes: fabG

57. 3-hydroxyacyl-[acyl-carrier-protein] dehydratase (n-C14:1) (3HAD141), EC 4.2.1.61
   (R)-3-hydroxy-cis-myristol-7-eoyl-[acyl-carrier protein] + 0.00244896 prot_pool → H2O + Trans-3-cis-7-myristoleoyl-[acyl-carrier protein]  (cytosol)
   Genes: fabA or fabZ

58. Enoyl-[acyl-carrier-protein] reductase (NADH) (n-C14:1) (EAR141x), EC 1.3.1.9
   H+ + NADH + Trans-3-cis-7-myristoleoyl-[acyl-carrier protein] + 0.65042 prot_pool → NAD+ + Cis-tetradec-7-enoyl-[acyl-carrier protein] (n-C14:1)  (cytosol)
   Genes: fabI

59. Fatty-acyl-ACP hydrolase (FA141ACPHi), EC 3.1.2.14
   H2O + Cis-tetradec-7-enoyl-[acyl-carrier protein] (n-C14:1) + 0.179159 prot_pool → Acyl carrier protein + H+ + Tetradecenoate (n-C14:1)  (cytosol)
   Genes: acpH

60. Enoyl-[acyl-carrier-protein] reductase (NADPH) (n-C14:1) (EAR141y), EC 1.3.1.10
   H+ + NADPH + Trans-3-cis-7-myristoleoyl-[acyl-carrier protein] + 0.65042 prot_pool → NADP+ + Cis-tetradec-7-enoyl-[acyl-carrier protein] (n-C14:1)  (cytosol)
   Genes: fabI

61. Enoyl-[acyl-carrier-protein] reductase (NADPH) (n-C12:1) (EAR121y), EC 1.3.1.10
   H+ + NADPH + Trans-3-cis-5-dodecenoyl-[acyl-carrier protein] + 0.65042 prot_pool → Cis-dodec-5-enoyl-[acyl-carrier protein] (n-C12:1) + NADP+  (cytosol)
   Genes: fabI

62. Trans-2-decenoyl-ACP isomerase (reversible) (T2DECAI_REV)
   Cis-dec-3-enoyl-[acyl-carrier protein] (n-C10:1) + 0.414374 prot_pool → Trans-Dec-2-enoyl-[acyl-carrier protein]  (cytosol)
   Genes: fabA

63. 3-oxoacyl-[acyl-carrier-protein] reductase (n-C10:0) (reversible) (3OAR100_REV), EC 2.3.1.86, 2.3.1.-, 2.3.1.85, 1.1.1.100
   (R)-3-Hydroxydecanoyl-[acyl-carrier protein] + NADP+ + 12.0339 prot_pool → 3-Oxodecanoyl-[acyl-carrier protein] + H+ + NADPH  (cytosol)
   Genes: fabG

64. Fatty-acyl-ACP hydrolase (FA80ACPHi), EC 3.1.2.21
   H2O + Octanoyl-ACP (n-C8:0ACP) + 1.76238 prot_pool → Acyl carrier protein + H+ + Octanoate (n-C8:0)  (cytosol)
   Genes: acpH

65. Enoyl-[acyl-carrier-protein] reductase (NADPH) (n-C16:1) (EAR161y), EC 1.3.1.10
   H+ + NADPH + Trans-3-cis-9-palmitoleoyl-[acyl-carrier protein] + 0.65042 prot_pool → Cis-hexadec-9-enoyl-[acyl-carrier protein] (n-C16:1) + NADP+  (cytosol)
   Genes: fabI

66. Enoyl-[acyl-carrier-protein] reductase (NADPH) (n-C16:0) (EAR160y), EC 1.3.1.10
   H+ + NADPH + Trans-Hexadec-2-enoyl-[acyl-carrier protein] + 0.65042 prot_pool → NADP+ + Palmitoyl-ACP (n-C16:0ACP)  (cytosol)
   Genes: fabI

67. 3-oxoacyl-[acyl-carrier-protein] reductase (n-C16:0) (reversible) (3OAR160_REV), EC 2.3.1.86, 2.3.1.-, 2.3.1.85, 1.1.1.100
   R-3-hydroxypalmitoyl-[acyl-carrier protein] + NADP+ + 12.0339 prot_pool → 3-Oxohexadecanoyl-[acyl-carrier protein] + H+ + NADPH  (cytosol)
   Genes: fabG

68. Enoyl-[acyl-carrier-protein] reductase (NADPH) (n-C14:0) (EAR140y), EC 2.3.1.86
   H+ + NADPH + Trans-Tetradec-2-enoyl-[acyl-carrier protein] + 0.65042 prot_pool → Myristoyl-ACP (n-C14:0ACP) + NADP+  (cytosol)
   Genes: fabI

69. 3-oxoacyl-[acyl-carrier-protein] reductase (n-C14:0) (reversible) (3OAR140_REV), EC 2.3.1.86, 2.3.1.-, 2.3.1.85, 1.1.1.100
   (R)-3-Hydroxytetradecanoyl-[acyl-carrier protein] + NADP+ + 12.0339 prot_pool → 3-Oxotetradecanoyl-[acyl-carrier protein] + H+ + NADPH  (cytosol)
   Genes: fabG

70. Enoyl-[acyl-carrier-protein] reductase (NADPH) (n-C12:0) (EAR120y), EC 2.3.1.86
   H+ + NADPH + Trans-Dodec-2-enoyl-[acyl-carrier protein] + 0.65042 prot_pool → Dodecanoyl-ACP (n-C12:0ACP) + NADP+  (cytosol)
   Genes: fabI

71. 3-oxoacyl-[acyl-carrier-protein] reductase (n-C12:0) (reversible) (3OAR120_REV), EC 2.3.1.86, 2.3.1.-, 2.3.1.85, 1.1.1.100
   (R)-3-Hydroxydodecanoyl-[acyl-carrier protein] + NADP+ + 12.0339 prot_pool → 3-Oxododecanoyl-[acyl-carrier protein] + H+ + NADPH  (cytosol)
   Genes: fabG

72. Fatty-acid-CoA ligase (dodecanoate transport via vectoral Co-A coupling) (FACOAL120t2pp)
   ATP [cytosol] + CoA [cytosol] + Dodecanoate (n-C12:0) [periplasm] + H+ [periplasm] + 0.38974 prot_pool [cytosol] → AMP [cytosol] + Dodecanoyl-CoA (n-C12:0CoA) [cytosol] + H+ [cytosol] + Diphosphate [cytosol]
   Genes: fadK or fadD

73. Fatty-acid-CoA thioesterase (dodecanoate) (FACOAE120), EC 3.1.2.2
   Dodecanoyl-CoA (n-C12:0CoA) + H2O + 0.0997802 prot_pool → CoA + Dodecanoate (n-C12:0) + H+  (cytosol)
   Genes: tesB

74. Fatty-acid-CoA ligase (tetradecanoate transport via vectoral Co-A coupling) (FACOAL140t2pp)
   ATP [cytosol] + CoA [cytosol] + H+ [periplasm] + Tetradecanoate (n-C14:0) [periplasm] + 0.38974 prot_pool [cytosol] → AMP [cytosol] + H+ [cytosol] + Diphosphate [cytosol] + Tetradecanoyl-CoA (n-C14:0CoA) [cytosol]
   Genes: fadK or fadD

75. Fatty-acid-CoA thioesterase (tetradecanoate) (FACOAE140), EC 3.1.2.2
   H2O + Tetradecanoyl-CoA (n-C14:0CoA) + 0.0997802 prot_pool → CoA + H+ + Tetradecanoate (n-C14:0)  (cytosol)
   Genes: tesB

76. Fatty-acid-CoA ligase (tetradecenoate transport via vectoral Co-A coupling) (FACOAL141t2pp)
   ATP [cytosol] + CoA [cytosol] + H+ [periplasm] + Tetradecenoate (n-C14:1) [periplasm] + 0.38974 prot_pool [cytosol] → AMP [cytosol] + H+ [cytosol] + Diphosphate [cytosol] + Tetradecenoyl-CoA (n-C14:1CoA) [cytosol]
   Genes: fadK or fadD

77. Fatty-acid-CoA thioesterase (tetradecenoate) (FACOAE141)
   H2O + Tetradecenoyl-CoA (n-C14:1CoA) + 0.411085 prot_pool → CoA + H+ + Tetradecenoate (n-C14:1)  (cytosol)
   Genes: tesB

78. Fatty-acid-CoA ligase (hexadecanoate transport via vectoral Co-A coupling) (FACOAL160t2pp)
   ATP [cytosol] + CoA [cytosol] + H+ [periplasm] + Hexadecanoate (n-C16:0) [periplasm] + 0.38974 prot_pool [cytosol] → AMP [cytosol] + H+ [cytosol] + Palmitoyl-CoA (n-C16:0CoA) [cytosol] + Diphosphate [cytosol]
   Genes: fadK or fadD

79. Fatty-acid-CoA thioesterase (hexadecanoate) (FACOAE160), EC 3.1.2.22, 3.1.2.2
   H2O + Palmitoyl-CoA (n-C16:0CoA) + 0.0997802 prot_pool → CoA + H+ + Hexadecanoate (n-C16:0)  (cytosol)
   Genes: tesB

80. Fatty-acid-CoA ligase (hexadecenoate transport via vectoral Co-A coupling) (FACOAL161t2pp)
   ATP [cytosol] + CoA [cytosol] + H+ [periplasm] + Hexadecenoate (n-C16:1) [periplasm] + 0.38974 prot_pool [cytosol] → AMP [cytosol] + H+ [cytosol] + Hexadecenoyl-CoA (n-C16:1CoA) [cytosol] + Diphosphate [cytosol]
   Genes: fadD or fadK

81. Fatty-acid-CoA thioesterase (hexadecenoate) (FACOAE161)
   H2O + Hexadecenoyl-CoA (n-C16:1CoA) + 0.411085 prot_pool → CoA + H+ + Hexadecenoate (n-C16:1)  (cytosol)
   Genes: tesB

82. Fatty-acid-CoA ligase (octadecanoate transport via vectoral Co-A coupling) (FACOAL180t2pp)
   ATP [cytosol] + CoA [cytosol] + H+ [periplasm] + Octadecanoate (n-C18:0) [periplasm] + 0.38974 prot_pool [cytosol] → AMP [cytosol] + H+ [cytosol] + Diphosphate [cytosol] + Stearoyl-CoA (n-C18:0CoA) [cytosol]
   Genes: fadK or fadD

83. Fatty-acid-CoA thioesterase (octadecanoate) (FACOAE180), EC 3.1.2.2
   H2O + Stearoyl-CoA (n-C18:0CoA) + 0.0997802 prot_pool → CoA + H+ + Octadecanoate (n-C18:0)  (cytosol)
   Genes: tesB

84. Fatty-acid-CoA ligase (octadecenoate transport via vectoral Co-A coupling) (FACOAL181t2pp)
   ATP [cytosol] + CoA [cytosol] + H+ [periplasm] + Octadecenoate (n-C18:1) [periplasm] + 0.38974 prot_pool [cytosol] → AMP [cytosol] + H+ [cytosol] + Octadecenoyl-CoA (n-C18:1CoA) [cytosol] + Diphosphate [cytosol]
   Genes: fadD or fadK

85. Fatty-acid-CoA thioesterase (octadecenoate) (FACOAE181)
   H2O + Octadecenoyl-CoA (n-C18:1CoA) + 0.411085 prot_pool → CoA + H+ + Octadecenoate (n-C18:1)  (cytosol)
   Genes: tesB

86. Fatty-acid-CoA ligase (hexanoate transport via vectoral Co-A coupling) (FACOAL60t2pp)
   ATP [cytosol] + CoA [cytosol] + H+ [periplasm] + Hexanoate (n-C6:0) [periplasm] + 0.38974 prot_pool [cytosol] → AMP [cytosol] + H+ [cytosol] + Hexanoyl-CoA (n-C6:0CoA) [cytosol] + Diphosphate [cytosol]
   Genes: fadD or fadK

87. Fatty-acid-CoA thioesterase (hexanoate) (FACOAE60)
   H2O + Hexanoyl-CoA (n-C6:0CoA) + 0.411085 prot_pool → CoA + H+ + Hexanoate (n-C6:0)  (cytosol)
   Genes: tesB

88. Fatty-acid-CoA ligase (octanoate transport via vectoral Co-A coupling) (FACOAL80t2pp)
   ATP [cytosol] + CoA [cytosol] + H+ [periplasm] + Octanoate (n-C8:0) [periplasm] + 0.38974 prot_pool [cytosol] → AMP [cytosol] + H+ [cytosol] + Octanoyl-CoA (n-C8:0CoA) [cytosol] + Diphosphate [cytosol]
   Genes: fadD or fadK

89. Fatty-acid-CoA thioesterase (octanoate) (FACOAE80)
   H2O + Octanoyl-CoA (n-C8:0CoA) + 0.411085 prot_pool → CoA + H+ + Octanoate (n-C8:0)  (cytosol)
   Genes: tesB

90. Glucose-1-phosphate thymidylyltransferase (G1PTT), EC 2.7.7.24
   DTTP + D-Glucose 1-phosphate + H+ + 0.294572 prot_pool → DTDPglucose + Diphosphate  (cytosol)
   Genes: rfbA or rffH

91. DTDPglucose 4,6-dehydratase (TDPGDH), EC 4.2.1.46
   DTDPglucose + 2.25363 prot_pool → DTDP-4-dehydro-6-deoxy-D-glucose + H2O  (cytosol)
   Genes: rffG or rfbB

92. DTDP-4-amino-4,6-dideoxy-D-glucose transaminase (TDPAGTA), EC 2.6.1.59
   DTDP-4-dehydro-6-deoxy-D-glucose + L-Glutamate + 30.6294 prot_pool → 2-Oxoglutarate + DTDP-4-amino-4,6-dideoxy-D-galactose  (cytosol)
   Genes: wecE

93. DTDP-4-amino-4,6-dideoxy-D-glucose acetyltransferase (TDPADGAT), EC 2.3.1.210
   Acetyl-CoA + DTDP-4-amino-4,6-dideoxy-D-galactose + 1.96092 prot_pool → CoA + DTDP-4-acetamido-4,6-dideoxy-D-galactose + H+  (cytosol)
   Genes: rffC

94. DTDP-N-4-acetamido-4,6-dideoxy-D-galactose transferase (AADDGT), EC 2.4.1.325
   DTDP-4-acetamido-4,6-dideoxy-D-galactose + Undecaprenyl-diphospho-N-acetylglucosamine-N-acetylmannosaminuronate + 2.22711 prot_pool → DTDP + H+ + Undecaprenyl-diphospho N-acetylglucosamine-N-acetylmannosaminuronate-N-acetamido-4,6-dideoxy-D-galactose  (cytosol)
   Genes: wecF

95. DTDP-4-dehydrorhamnose 3,5-epimerase (TDPDRE), EC 5.1.3.13
   DTDP-4-dehydro-6-deoxy-D-glucose + 0.151496 prot_pool → DTDP-4-dehydro-6-deoxy-L-mannose  (cytosol)
   Genes: rfbC

96. DTDP-4-dehydrorhamnose reductase (TDPDRR), EC 1.1.1.133
   DTDP-4-dehydro-6-deoxy-L-mannose + H+ + NADPH + 0.313161 prot_pool → DTDP-L-rhamnose + NADP+  (cytosol)
   Genes: rfbD

97. UTP-glucose-1-phosphate uridylyltransferase (irreversible) (GALUi), EC 2.7.7.9, 2.7.7.64
   D-Glucose 1-phosphate + H+ + UTP + 0.0262947 prot_pool → Diphosphate + UDPglucose  (cytosol)
   Genes: galU

98. UDPglucose 6-dehydrogenase (UDPGD), EC 1.1.1.22
   H2O + 2 NAD+ + UDPglucose + 103.649 prot_pool → 3 H+ + 2 NADH + UDP-D-glucuronate  (cytosol)
   Genes: ugd

99. Undecaprenyl-phosphate glucose phosphotransferase (UDPGPT)
   Undecaprenyl phosphate + UDPglucose + 6.83465 prot_pool → Undecaprenol-diphosphate-glucose + UMP  (cytosol)
   Genes: wcaJ

100. Undecaprenyl-phosphate glucose phosphotransferase (reversible) (UDPGPT_REV)
   Undecaprenol-diphosphate-glucose + UMP + 5.45212 prot_pool → Undecaprenyl phosphate + UDPglucose  (cytosol)
   Genes: wcaJ

101. UDP-N-acetylglucosamine:undecaprenylphosphate N-acetylglucosamine -1-phosphate transferase (ACGAMT)
   UDP-N-acetyl-D-glucosamine + Undecaprenyl phosphate + 9.48079 prot_pool → UMP + Undecaprenyl diphospho N-acetyl-glucosamine  (cytosol)
   Genes: wecA

102. UDP-N-acetyl-D-mannosaminuronic acid transferase (ACMAMUT), EC 2.4.1.180
   UDP-N-acetyl-D-mannosaminouronate + Undecaprenyl diphospho N-acetyl-glucosamine + 0.121595 prot_pool → H+ + UDP + Undecaprenyl-diphospho-N-acetylglucosamine-N-acetylmannosaminuronate  (cytosol)
   Genes: rffM

103. Phospho-N-acetylmuramoyl-pentapeptide-transferase (meso-2,6-diaminopimelate) (PAPPT3), EC 2.7.8.13
   Undecaprenyl phosphate + UDP-N-acetylmuramoyl-L-alanyl-D-glutamyl-meso-2,6-diaminopimeloyl-D-alanyl-D-alanine + 2.07812 prot_pool → Undecaprenyl-diphospho-N-acetylmuramoyl-L-alanyl-D-glutamyl-meso-2,6-diaminopimeloyl-D-alanyl-D-alanine + UMP  (cytosol)
   Genes: mraY

104. UDP-N-acetylglucosamine-N-acetylmuramyl-(pentapeptide)pyrophosphoryl-undecaprenol N-acetylglucosamine transferase (UAGPT3), EC 2.4.1.227
   UDP-N-acetyl-D-glucosamine + Undecaprenyl-diphospho-N-acetylmuramoyl-L-alanyl-D-glutamyl-meso-2,6-diaminopimeloyl-D-alanyl-D-alanine + 0.750298 prot_pool → H+ + Undecaprenyl-diphospho-N-acetylmuramoyl-(N-acetylglucosamine)-L-ala-D-glu-meso-2,6-diaminopimeloyl-D-ala-D-ala + UDP  (cytosol)
   Genes: murG

105. Glutamine-fructose-6-phosphate transaminase (GF6PTA), EC 2.6.1.16
   D-Fructose 6-phosphate + L-Glutamine + 1.09416 prot_pool → D-Glucosamine 6-phosphate + L-Glutamate  (cytosol)
   Genes: glmS

106. Phosphoglucosamine mutase (reversible) (PGAMT_REV), EC 5.4.2.10
   D-Glucosamine 6-phosphate + 1.67173 prot_pool → D-Glucosamine 1-phosphate  (cytosol)
   Genes: glmM

107. Glucosamine-1-phosphate N-acetyltransferase (G1PACT), EC 2.3.1.4, 2.3.1.157
   Acetyl-CoA + D-Glucosamine 1-phosphate + 0.0737779 prot_pool → N-Acetyl-D-glucosamine 1-phosphate + CoA + H+  (cytosol)
   Genes: glmU

108. UDP-N-acetylglucosamine diphosphorylase (UAGDP), EC 2.7.7.23
   N-Acetyl-D-glucosamine 1-phosphate + H+ + UTP + 0.0722128 prot_pool → Diphosphate + UDP-N-acetyl-D-glucosamine  (cytosol)
   Genes: glmU

109. Poly-?-1,6-N-acetyl-D-glucosamine synthase (reversible) (PUACGAMS_REV)
   UDP-N-acetyl-D-glucosamine + 11.4661 prot_pool → Poly-?-1,6-N-acetyl-D-glucosamine + UDP  (cytosol)
   Genes: pgaD and pgaC

110. Poly-?-1,6-N-acetyl-D-glucosamine synthase (PUACGAMS)
   Poly-?-1,6-N-acetyl-D-glucosamine + UDP + 12.4684 prot_pool → UDP-N-acetyl-D-glucosamine  (cytosol)
   Genes: pgaD and pgaC

111. UDP-N-acetylglucosamine 2-epimerase (UAG2E), EC 5.1.3.14
   UDP-N-acetyl-D-glucosamine + 1.65278 prot_pool → UDP-N-acetyl-D-mannosamine  (cytosol)
   Genes: wecB

112. UDP-N-acetyl-D-mannosamine oxidoreductase (UACMAMO), EC 1.1.1.336
   H2O + 2 NAD+ + UDP-N-acetyl-D-mannosamine + 31.8326 prot_pool → 3 H+ + 2 NADH + UDP-N-acetyl-D-mannosaminouronate  (cytosol)
   Genes: wecC

113. UDP-N-acetylglucosamine 2-epimerase (reversible) (UAG2E_REV), EC 5.1.3.14
   UDP-N-acetyl-D-mannosamine + 1.65278 prot_pool → UDP-N-acetyl-D-glucosamine  (cytosol)
   Genes: wecB

114. UDP-N-acetylglucosamine 1-carboxyvinyltransferase (UAGCVT), EC 2.5.1.7
   Phosphoenolpyruvate + UDP-N-acetyl-D-glucosamine + 1.39881 prot_pool → Phosphate + UDP-N-acetyl-3-O-(1-carboxyvinyl)-D-glucosamine  (cytosol)
   Genes: murA

115. UDP-N-acetylenolpyruvoylglucosamine reductase (UAPGR), EC 1.3.1.98
   H+ + NADPH + UDP-N-acetyl-3-O-(1-carboxyvinyl)-D-glucosamine + 0.451854 prot_pool → NADP+ + UDP-N-acetylmuramate  (cytosol)
   Genes: murB

116. UDP-N-acetylmuramoyl-L-alanine synthetase (UAMAS), EC 6.3.2.8
   L-Alanine + ATP + UDP-N-acetylmuramate + 2.17461 prot_pool → ADP + H+ + Phosphate + UDP-N-acetylmuramoyl-L-alanine  (cytosol)
   Genes: murC

117. UDP-N-acetylmuramoyl-L-alanyl-D-glutamate synthetase (UAMAGS), EC 6.3.2.9
   ATP + D-Glutamate + UDP-N-acetylmuramoyl-L-alanine + 7.84155 prot_pool → ADP + H+ + Phosphate + UDP-N-acetylmuramoyl-L-alanyl-D-glutamate  (cytosol)
   Genes: murD

118. UDP-N-acetylmuramoyl-L-alanyl-D-glutamyl-meso-2,6-diaminopimelate synthetase (UAAGDS), EC 6.3.2.13
   Meso-2,6-Diaminoheptanedioate + ATP + UDP-N-acetylmuramoyl-L-alanyl-D-glutamate + 11.3983 prot_pool → ADP + H+ + Phosphate + UDP-N-acetylmuramoyl-L-alanyl-D-gamma-glutamyl-meso-2,6-diaminopimelate  (cytosol)
   Genes: murE

119. UDP-N-acetylmuramoyl-L-alanyl-D-glutamyl-meso-2,6-diaminopimeloyl-D-alanyl-D-alanine synthetase (UGMDDS), EC 6.3.2.10
   D-Alanyl-D-alanine + ATP + UDP-N-acetylmuramoyl-L-alanyl-D-gamma-glutamyl-meso-2,6-diaminopimelate + 0.0205093 prot_pool → ADP + H+ + Phosphate + UDP-N-acetylmuramoyl-L-alanyl-D-glutamyl-meso-2,6-diaminopimeloyl-D-alanyl-D-alanine  (cytosol)
   Genes: murF

120. Phosphoglucosamine mutase (PGAMT), EC 5.4.2.10
   D-Glucosamine 1-phosphate + 1.67173 prot_pool → D-Glucosamine 6-phosphate  (cytosol)
   Genes: glmM

121. Glutamate racemase (reversible) (GLUR_REV), EC 5.1.1.3
   L-Glutamate + 0.708196 prot_pool → D-Glutamate  (cytosol)
   Genes: murI

122. Glutamate racemase (GLUR), EC 5.1.1.3
   D-Glutamate + 0.198746 prot_pool → L-Glutamate  (cytosol)
   Genes: murI

123. 5-keto-4-deoxyuronate isomerase (KDUI)
   4-Deoxy-L-threo-5-hexosulose uronate + 0.367145 prot_pool → 2,5-Diketo-3-deoxy-D-gluconate  (cytosol)
   Genes: kduI

124. Myo-inositol 1-phosphatase (MI1PP), EC 3.1.3.25
   H2O + 1D-myo-Inositol 1-phosphate + 1.24667 prot_pool → Myo-Inositol + Phosphate  (cytosol)
   Genes: suhB

125. Undecaprenyl-diphosphatase (UDCPDP)
   H2O + Undecaprenyl diphosphate + 0.691327 prot_pool → H+ + Phosphate + Undecaprenyl phosphate  (cytosol)
   Genes: ybjG or pgpB or bacA

126. Undecaprenyl-diphosphatase (periplasm) (UDCPDPpp)
   H2O [periplasm] + Undecaprenyl diphosphate [periplasm] + 0.691327 prot_pool [cytosol] → H+ [periplasm] + Phosphate [periplasm] + Undecaprenyl phosphate [periplasm]
   Genes: pgpB or bacA or ybjG

127. UDPgalactopyranose mutase (UDPGALM), EC 5.4.99.9
   UDPgalactose + 0.442037 prot_pool → UDP-D-galacto-1,4-furanose  (cytosol)
   Genes: glf

128. ?-D-xyloside xylohydrolase (XYHDL)
   H2O + Isoprimeverose + 0.125469 prot_pool → D-Glucose + D-Xylose  (cytosol)
   Genes: yicI

129. 3-hydroxyacyl-[acyl-carrier-protein] dehydratase (n-C4:0) (3HAD40), EC 4.2.1.58
   (3R)-3-Hydroxyacyl-[acyl-carrier protein] + 0.00244896 prot_pool → But-2-enoyl-[acyl-carrier protein] + H2O  (cytosol)
   Genes: fabA or fabZ

130. Enoyl-[acyl-carrier-protein] reductase (NADH) (n-C4:0) (EAR40x), EC 2.3.1.-
   But-2-enoyl-[acyl-carrier protein] + H+ + NADH + 0.65042 prot_pool → Butyryl-ACP (n-C4:0ACP) + NAD+  (cytosol)
   Genes: fabI

131. 3-oxoacyl-[acyl-carrier-protein] synthase (n-C6:0) (3OAS60), EC 2.3.1.86
   Butyryl-ACP (n-C4:0ACP) + H+ + Malonyl-[acyl-carrier protein] + 0.0986412 prot_pool → 3-Oxohexanoyl-[acyl-carrier protein] + Acyl carrier protein + CO2  (cytosol)
   Genes: fabF or fabB

132. 3-oxoacyl-[acyl-carrier-protein] reductase (n-C6:0) (3OAR60), EC 2.3.1.86, 2.3.1.-, 2.3.1.85, 1.1.1.100
   3-Oxohexanoyl-[acyl-carrier protein] + H+ + NADPH + 12.0339 prot_pool → (R)-3-Hydroxyhexanoyl-[acyl-carrier protein] + NADP+  (cytosol)
   Genes: fabG

133. 3-hydroxyacyl-[acyl-carrier-protein] dehydratase (n-C6:0) (3HAD60), EC 2.3.1.85, 4.2.1.58, 2.3.1.86, 4.2.1.59, 2.3.1.-
   (R)-3-Hydroxyhexanoyl-[acyl-carrier protein] + 0.0648135 prot_pool → H2O + Trans-Hex-2-enoyl-[acyl-carrier protein]  (cytosol)
   Genes: fabA or fabZ

134. Enoyl-[acyl-carrier-protein] reductase (NADH) (n-C6:0) (EAR60x), EC 2.3.1.-
   H+ + NADH + Trans-Hex-2-enoyl-[acyl-carrier protein] + 0.65042 prot_pool → Hexanoyl-ACP (n-C6:0ACP) + NAD+  (cytosol)
   Genes: fabI

135. 3-oxoacyl-[acyl-carrier-protein] synthase (n-C8:0) (3OAS80), EC 2.3.1.86
   H+ + Hexanoyl-ACP (n-C6:0ACP) + Malonyl-[acyl-carrier protein] + 0.0986412 prot_pool → 3-Oxooctanoyl-[acyl-carrier protein] + Acyl carrier protein + CO2  (cytosol)
   Genes: fabB or fabF

136. 3-oxoacyl-[acyl-carrier-protein] reductase (n-C8:0) (3OAR80), EC 2.3.1.86, 2.3.1.-, 2.3.1.85, 1.1.1.100
   3-Oxooctanoyl-[acyl-carrier protein] + H+ + NADPH + 12.0339 prot_pool → (R)-3-Hydroxyoctanoyl-[acyl-carrier protein] + NADP+  (cytosol)
   Genes: fabG

137. 3-hydroxyacyl-[acyl-carrier-protein] dehydratase (n-C8:0) (3HAD80), EC 2.3.1.85, 4.2.1.58, 2.3.1.86, 4.2.1.61, 4.2.1.59, 2.3.1.-
   (R)-3-Hydroxyoctanoyl-[acyl-carrier protein] + 0.0648135 prot_pool → H2O + Trans-Oct-2-enoyl-[acyl-carrier protein]  (cytosol)
   Genes: fabA or fabZ

138. Enoyl-[acyl-carrier-protein] reductase (NADH) (n-C8:0) (EAR80x), EC 2.3.1.-
   H+ + NADH + Trans-Oct-2-enoyl-[acyl-carrier protein] + 0.65042 prot_pool → NAD+ + Octanoyl-ACP (n-C8:0ACP)  (cytosol)
   Genes: fabI

139. Enoyl-[acyl-carrier-protein] reductase (NADPH) (n-C8:0) (EAR80y), EC 2.3.1.86
   H+ + NADPH + Trans-Oct-2-enoyl-[acyl-carrier protein] + 0.65042 prot_pool → NADP+ + Octanoyl-ACP (n-C8:0ACP)  (cytosol)
   Genes: fabI

140. 3-oxoacyl-[acyl-carrier-protein] reductase (n-C8:0) (reversible) (3OAR80_REV), EC 2.3.1.86, 2.3.1.-, 2.3.1.85, 1.1.1.100
   (R)-3-Hydroxyoctanoyl-[acyl-carrier protein] + NADP+ + 12.0339 prot_pool → 3-Oxooctanoyl-[acyl-carrier protein] + H+ + NADPH  (cytosol)
   Genes: fabG

141. Enoyl-[acyl-carrier-protein] reductase (NADPH) (n-C6:0) (EAR60y), EC 2.3.1.86
   H+ + NADPH + Trans-Hex-2-enoyl-[acyl-carrier protein] + 0.65042 prot_pool → Hexanoyl-ACP (n-C6:0ACP) + NADP+  (cytosol)
   Genes: fabI

142. 3-oxoacyl-[acyl-carrier-protein] reductase (n-C6:0) (reversible) (3OAR60_REV), EC 2.3.1.86, 2.3.1.-, 2.3.1.85, 1.1.1.100
   (R)-3-Hydroxyhexanoyl-[acyl-carrier protein] + NADP+ + 12.0339 prot_pool → 3-Oxohexanoyl-[acyl-carrier protein] + H+ + NADPH  (cytosol)
   Genes: fabG

143. Enoyl-[acyl-carrier-protein] reductase (NADPH) (n-C4:0) (EAR40y), EC 2.3.1.86
   But-2-enoyl-[acyl-carrier protein] + H+ + NADPH + 0.65042 prot_pool → Butyryl-ACP (n-C4:0ACP) + NADP+  (cytosol)
   Genes: fabI

144. 3-oxoacyl-[acyl-carrier-protein] reductase (n-C4:0) (3OAR40), EC 1.1.1.100
   Acetoacetyl-ACP + H+ + NADPH + 12.0339 prot_pool → (3R)-3-Hydroxyacyl-[acyl-carrier protein] + NADP+  (cytosol)
   Genes: fabG

145. 3-oxoacyl-[acyl-carrier-protein] reductase (n-C4:0) (reversible) (3OAR40_REV), EC 1.1.1.100
   (3R)-3-Hydroxyacyl-[acyl-carrier protein] + NADP+ + 12.0339 prot_pool → Acetoacetyl-ACP + H+ + NADPH  (cytosol)
   Genes: fabG

146. D-alanine-D-alanine ligase (reversible) (ALAALAr), EC 6.3.2.4
   2 D-Alanine + ATP + 0.350036 prot_pool → ADP + D-Alanyl-D-alanine + H+ + Phosphate  (cytosol)
   Genes: ddlA or ddlB

147. D-alanine-D-alanine ligase (reversible) (reversible) (ALAALAr_REV), EC 6.3.2.4
   ADP + D-Alanyl-D-alanine + H+ + Phosphate + 0.292379 prot_pool → 2 D-Alanine + ATP  (cytosol)
   Genes: ddlA or ddlB

148. GDP-4-dehydro-6-deoxy-D-mannose epimerase (GDMANE), EC 5
   GDP-4-dehydro-6-deoxy-D-mannose + 13.3856 prot_pool → GDP-4-oxo-L-fucose  (cytosol)
   Genes: fcl

149. GDP-4-oxo-L-fucose reductase (GOFUCR), EC 1.1.1.271
   GDP-4-oxo-L-fucose + H+ + NADPH + 13.3856 prot_pool → GDP-L-fucose + NADP+  (cytosol)
   Genes: fcl

150. GDP-mannose mannosyl hydrolase (GDPMNH)
   GDP-D-mannose + H2O + 16.7073 prot_pool → GDP + H+ + D-Mannose  (cytosol)
   Genes: gmm

151. GDP-mannose phyrophosphatase (GDPMNP), EC 3.6.1.-, 3.6.1.21
   GDP-D-mannose + H2O + 0.9528 prot_pool → GMP + 2 H+ + D-Mannose 1-phosphate  (cytosol)
   Genes: nudK

152. Mannose-1-phosphate guanylyltransferase (GDP) (MAN1PT2), EC 2.7.7.22
   GDP + H+ + D-Mannose 1-phosphate + 2.23855 prot_pool → GDP-D-mannose + Phosphate  (cytosol)
   Genes: cpsB

153. GDP-D-mannose dehydratase (GMAND), EC 4.2.1.47
   GDP-D-mannose + 2.33594 prot_pool → GDP-4-dehydro-6-deoxy-D-mannose + H2O  (cytosol)
   Genes: gmd